One subsystem of iRJ1321_auto (pwendering/respiration_modelling), a genome-scale metabolic model of an organism or community that the file does not name: 13 reactions and 25 genes.

1. lactoylglutathione lyase, EC 4.4.1.5
   S-D-Lactoylglutathione ⇌ Methylglyoxal + Reduced Glutathione  (cytoplasm)
   Genes: (Naga_100238g5) or (Naga_100597g2) or (Naga_100040g8) or (Naga_100032g34) or (Naga_100127g5)

2. lactaldehyde dehydrogenase, EC 1.2.1.22
   H2O + NAD+ + L-Lactaldehyde ⇌ 2 H+ + Reduced nicotinamide adenine dinucleotide + L-Lactate  (cytoplasm)
   Genes: (Naga_100048g7) or (Naga_102301g1) or (Naga_100963g2) or (Naga_100154g13) or (Naga_101241g2)

3. lactaldehyde reductase, EC 1.1.1.77
   H+ + Reduced nicotinamide adenine dinucleotide + D-Lactaldehyde ⇌ NAD+ + (R)-Propane-1,2-diol  (cytoplasm)
   Genes: Naga_100017g10

4. (R)-Lactaldehyde:NAD+ 2-oxidoreductase, EC 1.2.1.23
   2 H+ + Reduced nicotinamide adenine dinucleotide + D-Lactate ⇌ H2O + NAD+ + D-Lactaldehyde  (cytoplasm)
   Genes: (Naga_100048g7) or (Naga_102301g1) or (Naga_100963g2) or (Naga_100154g13) or (Naga_101241g2)

5. pyruvate, phosphate dikinase, EC 2.7.9.1
   Adenosine 5-triphosphate + Orthophosphate + Pyruvate → H+ + Diphosphate + Adenosine 5-monophosphate + Phosphoenolpyruvate  (chloroplast)
   Genes: (Naga_100043g42) or (Naga_100134g1) or (Naga_100469g1)

6. malate synthase, EC 2.3.3.9
   H2O + Glyoxalate + Acetyl coenzyme A → H+ + CoA + L-Malate  (cytoplasm)
   Genes: (Naga_100013g96) or (Naga_100102g16) or (Naga_100003g156)

7. malate synthase, EC 2.3.3.9
   H2O + Acetyl coenzyme A + Glyoxalate → H+ + CoA + L-Malate  (chloroplast)
   Genes: (Naga_100013g96) or (Naga_100102g16) or (Naga_100003g156)

8. malate synthase, EC 2.3.3.9
   H2O + Glyoxalate + Acetyl coenzyme A → H+ + CoA + L-Malate  (mitochondrion)
   Genes: (Naga_100013g96) or (Naga_100102g16) or (Naga_100003g156)

9. hydroxyacylglutathione hydrolase, EC 3.1.2.6
   H2O + S-D-Lactoylglutathione → H+ + Reduced Glutathione + D-Lactate  (cytoplasm)
   Genes: (Naga_100075g27) or (Naga_101365g1) or (Naga_100217g6) or (Naga_100994g1)

10. hydroxyacylglutathione hydrolase, EC 3.1.2.6
   H2O + S-D-Lactoylglutathione → H+ + D-Lactate + Reduced Glutathione  (mitochondrion)
   Genes: (Naga_100075g27) or (Naga_101365g1) or (Naga_100217g6) or (Naga_100994g1)

11. D-lactate dehydrogenase (cytochrome), EC 1.1.2.4
   D-Lactate + 2 Ferricytochrome c → Pyruvate + 2 H+ + 2 Ferrocytochrome c  (mitochondrion)
   Genes: (Naga_100082g16) or (Naga_100032g45)

12. d-lactate dehydrogenase, EC 1.1.1.28
   Pyruvate + H+ + Reduced nicotinamide adenine dinucleotide → NAD+ + D-Lactate  (mitochondrion)
   Genes: Naga_100083g18

13. acetyl-coa hydrolase, EC 3.1.2.1
   H2O + Acetyl coenzyme A → H+ + CoA + Acetate  (mitochondrion)
   Genes: Naga_100134g17

Subsystem: Carbohydrate metabolism: Pyruvate metabolism